698950.3 (emmamglass/Gardnerella_Pangenome): Tyrosine metabolism
Organism: Gardnerella vaginalis 284V
5 reactions and 5 genes.
The model file names no subsystems; reactions are grouped by the subsystem or pathway that their identifiers have in BiGG, VMH, KEGG or MetaCyc, so a group may be only a fragment of its pathway.
Identifiers like mtv:RVBD_0781 are KEGG genes, often of other species, which seem to stand in for this genome's matching genes.

reaction | equation | compartment | EC | gene rule | PMID
3,4-Dihydroxy-L-Phenylalanine:Oxygen 4,5-Oxidoreductase (Recyclizing) | O2 + L-Dopa -> 4-(L-Alanin-3-yl)-2-hydroxy-cis,cis-muconate 6-semialdehyde + H+ | cytosol | 1.13.11.-, 1.13.11.29 | mtv:RVBD_0781 | -
3,4-Dihydroxyphenylglycolaldehyde Reductase | 3,4-Dihydroxymandelaldehyde + NADH + H+ <-> 3,4-Dihydroxyphenylethyleneglycol + NAD | cytosol | 1.1.1.1 | gvg:HMPREF0421_21285 or gvg:HMPREF0421_20841 | -
5-Oxopent-3-ene-1,2,5-tricarboxylate carboxy-lyase | 5-Carboxy-2-oxohept-3-enedioate + H+ -> 2-Hydroxyhepta-2,4-dienedioate + CO2 | cytosol | 4.1.1.68 | aad:TC41_0457 | -
rxn02885 | 2-Oxohept-3-enedioate <-> 2-Hydroxyhepta-2,4-dienedioate | cytosol | 5.3.2.M1, 5.3.3.- | aad:TC41_0457 | -
3-(4-Hydroxyphenyl)pyruvate keto-enol-isomerase | p-hydroxyphenylpyruvate -> 4-Hydroxy-enol-phenylpyruvate | cytosol | 5.3.2.1 | nop:Nos7524_1812 | -